Bacterial chemotaxis - rtea
KEGG pathway rtea02030
Organism: rtea
Derived from the reference map by orthology, which does not show that the pathway is active here.
Class: Cellular Processes > Cell motility

Chemotaxis is the process by which cells sense chemical gradients in their environment and then move towards more favorable conditions. In chemotaxis, events at the receptors control autophosphorylation of the CheA histidine kinase, and the phosphohistidine is the substrate for the response regulator CheY, which catalyzes the transfer of the phosphoryl group to a conserved aspartate. The resulting CheY-P can interact with the switch mechanism in the motor. This interaction causes a change in behavior, such as in direction or speed of rotation of flagella.

[Interactions and regulation (reference wiring, genes placed by orthology)]
HK414_18545 [cheA] activates HK414_18555 [cheY] and HK414_07885 [cheB]/HK414_11370 [cheB] by phosphorylation.
HK414_07885 [cheB]/HK414_11370 [cheB] activates and inhibits HK414_11265 [mcp] group (HK414_11265 [mcp], HK414_16050 [mcp], HK414_18645 [mcp], HK414_24600 [mcp]) by demethylation.
HK414_11265 [mcp] group activates the complex of HK414_18505 [cheW] + HK414_18545 [cheA].
HK414_18555 [cheY] acts indirectly on HK414_26250 [fliN].
cheD activates HK414_11265 [mcp] group.
HK414_07890 [cheR]/HK414_18495 [cheR] activates and inhibits HK414_11265 [mcp] group by methylation.
HK414_26250 [fliN] inhibits HK414_18555 [cheY] by dephosphorylation.

[Genes]
HK414_11265: hypothetical protein [K03406]
HK414_16050: hypothetical protein [K03406]
HK414_18645: chemotaxis protein [K03406]
HK414_24600: hypothetical protein [K03406]
HK414_18545: chemotaxis protein CheA [K03407; EC 2.7.13.3]
HK414_18505: chemotaxis protein CheW [K03408]
HK414_18555: response regulator [K03413]
HK414_07885: chemotaxis protein CheB [K03412; EC 3.1.1.61, 3.5.1.44]
HK414_11370: chemotaxis protein CheB [K03412; EC 3.1.1.61, 3.5.1.44]
cheD (HK414_18490): chemoreceptor glutamine deamidase CheD [K03411; EC 3.5.1.44]
HK414_07890: protein-glutamate O-methyltransferase CheR [K00575; EC 2.1.1.80]
HK414_18495: protein-glutamate O-methyltransferase CheR [K00575; EC 2.1.1.80]
HK414_26250: flagellar motor switch protein [K02417]
